One subsystem of EMBL GEMs Photobacterium leiognathi ATCC 25521, a genome-scale metabolic model of Photobacterium leiognathi ATCC 25521: 6 reactions and 6 genes.
The model file names no subsystems; reactions are grouped by the subsystem or pathway that their identifiers have in BiGG, VMH, KEGG or MetaCyc, so a group may be only a fragment of its pathway.

1. Palmitoyl CoA desaturase  n C160CoA   n C161CoA, EC 1.14.19.1
   H+ + Nicotinamide adenine dinucleotide phosphate - reduced + O2 + Palmitoyl-CoA (n-C16:0CoA) => 2 H2O + Hexadecenoyl-CoA (n-C16:1CoA) + Nicotinamide adenine dinucleotide phosphate  (cytosol)
   Genes: WP_045062366.1

2. Stearoyl CoA desaturase  n C180CoA   n C181CoA, EC 1.14.19.1
   H+ + Nicotinamide adenine dinucleotide phosphate - reduced + O2 + Stearoyl-CoA (n-C18:0CoA) => 2 H2O + Nicotinamide adenine dinucleotide phosphate + Octadecenoyl-CoA (n-C18:1CoA)  (cytosol)
   Genes: WP_045062366.1

3. Fatty acid oxidation (tetradecanoate)
   ATP + 7 Coenzyme A + 6 Flavin adenine dinucleotide oxidized + 6 H2O + 6 Nicotinamide adenine dinucleotide + Tetradecanoate (n-C14:0) => 7 Acetyl-CoA + AMP + 6 Flavin adenine dinucleotide reduced + 6 H+ + 6 Nicotinamide adenine dinucleotide - reduced + Diphosphate  (cytosol)
   Genes: WP_008986571.1 and WP_023933967.1 and WP_045064218.1 and WP_045064999.1

4. Fatty acid oxidation (n-C16:0)
   ATP + 8 Coenzyme A + 7 Flavin adenine dinucleotide oxidized + 7 H2O + Hexadecanoate (n-C16:0) + 7 Nicotinamide adenine dinucleotide => 8 Acetyl-CoA + AMP + 7 Flavin adenine dinucleotide reduced + 7 H+ + 7 Nicotinamide adenine dinucleotide - reduced + Diphosphate  (cytosol)
   Genes: WP_008986571.1 and WP_023933967.1 and WP_045064218.1 and WP_045064999.1

5. Fatty acid oxidation (octadecanoate)
   ATP + 9 Coenzyme A + 8 Flavin adenine dinucleotide oxidized + 8 H2O + 8 Nicotinamide adenine dinucleotide + Octadecanoate (n-C18:0) => 9 Acetyl-CoA + AMP + 8 Flavin adenine dinucleotide reduced + 8 H+ + 8 Nicotinamide adenine dinucleotide - reduced + Diphosphate  (cytosol)
   Genes: WP_008986571.1 and WP_023933967.1 and WP_045064218.1 and WP_045064999.1

6. PLCD
   H2O + Phosphatidyl 1D myo inositol => 1,2-Diacyl-sn-glycerol (dihexadecanoyl, n-C16:0) + H+ + 1D-myo-Inositol 1-phosphate  (cytosol)
   Genes: WP_045062251.1

Genes: WP_045062366.1, WP_008986571.1, WP_023933967.1, WP_045064218.1, WP_045064999.1, WP_045062251.1

Subsystem: Fatty Acid Metabolism